Nicotinate and nicotinamide metabolism in Prevotella melaninogenica ATCC 25845
Subsystem of 553174.6 (emmamglass/Bacterial_Pathogens_GENRE_Database), a genome-scale metabolic model of Prevotella melaninogenica ATCC 25845. It holds 16 reactions and 20 genes.
The model file names no subsystems; reactions are grouped by the subsystem or pathway that their identifiers have in BiGG, VMH, KEGG or MetaCyc, so a group may be only a fragment of its pathway.
Gene identifiers with a prefix, such as pmz:HMPREF0659_A5588, appear to be sequence matches in KEGG and can belong to other species.

1. NAD diphosphatase, EC 3.6.1.22, 3.6.1.9
   NAD + H2O => Nicotinamide ribonucleotide + AMP + 2 H+  (cytosol)
   Genes: pmz:HMPREF0659_A5588 or pmuc:ING2E5A_2393

2. Nicotinamide-D-ribonucleotide amidohydrolase, EC 3.5.1.42
   H2O + Nicotinamide ribonucleotide <=> NH3 + Nicotinate ribonucleotide  (cytosol)
   Genes: pmz:HMPREF0659_A6780

3. Deamino-NAD+ nucleotidohydrolase, EC 3.6.1.22, 3.6.1.9
   Deamido-NAD + H2O <=> Nicotinate ribonucleotide + AMP + 2 H+  (cytosol)
   Genes: pmz:HMPREF0659_A5588 or pmuc:ING2E5A_2393

4. Nicotinate D-ribonucleotide phosphohydrolase, EC 3.1.3.5
   H2O + Nicotinate ribonucleotide => Nicotinate D-ribonucleoside + Phosphate  (cytosol)
   Genes: mfn:Ga0123462_0850 or ble:BleG1_3371 or sala:ESZ53_08050 or pmz:HMPREF0659_A6072 or dun:FDZ78_08885 or pmz:HMPREF0659_A5395 or pmz:HMPREF0659_A6915

5. Nicotinate D-ribonucleoside:orthophosphate ribosyltransferase, EC 2.4.2.1
   Nicotinate D-ribonucleoside + Phosphate <=> H+ + Niacin + Ribose 1-phosphate  (cytosol)
   Genes: pmz:HMPREF0659_A5845

6. Nicotinamidase, EC 3.5.1.19, 3.5.1.4
   Nicotinamide + H2O <=> Niacin + NH3  (cytosol)
   Genes: pmz:HMPREF0659_A5518

7. Nicotinate Phosphoribosyltransferase, EC 2.4.2.11
   PPi + Nicotinate ribonucleotide <=> PRPP + Niacin  (cytosol)
   Genes: pmz:HMPREF0659_A5768

8. N-Ribosylnicotinamide:orthophosphate ribosyltransferase, EC 2.4.2.1
   Phosphate + N-Ribosylnicotinamide <=> H+ + Nicotinamide + Ribose 1-phosphate  (cytosol)
   Genes: pmz:HMPREF0659_A5845

9. Atp:Nicotinamide-Nucleotide Adenylyltransferase, Nucleus, EC 2.7.7.1, 2.7.7.18
   ATP + Nicotinate ribonucleotide => PPi + Deamido-NAD  (cytosol)
   Genes: vbc:C5Q97_19795 or pmz:HMPREF0659_A5245

10. Nad(+) Synthase (Glutamine-Hydrolysing), EC 6.3.5.1
   H2O + ATP + L-Glutamine + Deamido-NAD => NAD + PPi + AMP + L-Glutamate + 2 H+  (cytosol)
   Genes: pmz:HMPREF0659_A6821

11. Nicotinamide ribonucleotide phosphohydrolase, EC 3.1.3.5
   H2O + Nicotinamide ribonucleotide <=> N-Ribosylnicotinamide + Phosphate  (cytosol)
   Genes: mfn:Ga0123462_0850 or ble:BleG1_3371 or sala:ESZ53_08050 or pmz:HMPREF0659_A6072 or dun:FDZ78_08885 or pmz:HMPREF0659_A5395 or pmz:HMPREF0659_A6915

12. Atp:Nicotinamide-Nucleotide Adenylyltransferase, Nucleus, EC 2.7.7.1, 2.7.7.18
   ATP + Nicotinamide ribonucleotide <=> NAD + PPi  (cytosol)
   Genes: vbc:C5Q97_19795 or pmz:HMPREF0659_A5245

13. 6-hydroxy-3-succinoylpyridine hydrolase, EC 3.7.1.-
   4-(6-Hydroxypyridin-3-yl)-4-oxobutanoate + H2O <=> 4-Oxobutanoate + 2,5-Dihydroxypyridine  (cytosol)
   Genes: ppuh:B479_02405

14. L-Aspartate Oxidase, EC 1.4.3.16
   O2 + L-Aspartate => H2O2 + Iminoaspartate  (cytosol)
   Genes: pmz:HMPREF0659_A6950

15. Quinolinate Synthase, EC 2.5.1.72
   Glycerone-phosphate + Iminoaspartate => Quinolinate + 2 H2O + Phosphate + H+  (cytosol)
   Genes: pmz:HMPREF0659_A6949

16. Rxnbwi-19.X, EC 2.7.1.23
   ATP + NAD <=> NADP + ADP + H+  (cytosol)
   Genes: pmz:HMPREF0659_A5148

Genes: pmz:HMPREF0659_A6949, pmz:HMPREF0659_A5588, pmuc:ING2E5A_2393, ppuh:B479_02405, pmz:HMPREF0659_A6780, mfn:Ga0123462_0850, ble:BleG1_3371, sala:ESZ53_08050, pmz:HMPREF0659_A6072, dun:FDZ78_08885, pmz:HMPREF0659_A5395, pmz:HMPREF0659_A6915, pmz:HMPREF0659_A6950, pmz:HMPREF0659_A5518, vbc:C5Q97_19795, pmz:HMPREF0659_A5245, pmz:HMPREF0659_A5845, pmz:HMPREF0659_A5148, pmz:HMPREF0659_A5768, pmz:HMPREF0659_A6821